# One carbon pool by folate - Mannheimia varigena USDA-ARS-USMARC-1296
KEGG pathway mvi00670
Organism: Mannheimia varigena USDA-ARS-USMARC-1296 (Prokaryotes > Bacteria > other Gammaproteobacteria > Mannheimia)
Derived from the reference map by orthology, which does not show that the pathway is active here.
Class: Metabolism > Metabolism of cofactors and vitamins

C1-unit interconversion, prokaryotes (module M00140, partly present)
(1) Tetrahydrofolate <=> 5,10-Methylenetetrahydrofolate. 5,10-Methylenetetrahydrofolate + Glycine + H2O <=> Tetrahydrofolate + L-Serine (R00945, EC 2.1.2.1). Catalysed by glycine hydroxymethyltransferase: X808_5340.
(2) 5,10-Methylenetetrahydrofolate <=> 5,10-Methenyltetrahydrofolate. 5,10-Methylenetetrahydrofolate + NADP+ <=> 5,10-Methenyltetrahydrofolate + NADPH (R01220, EC 1.5.1.5). Catalysed by methylenetetrahydrofolate dehydrogenase (NADP+) / methenyltetrahydrofolate cyclohydrolase: X808_7030.
(3) 5,10-Methenyltetrahydrofolate <=> 10-Formyltetrahydrofolate. 5,10-Methenyltetrahydrofolate + H2O <=> 10-Formyltetrahydrofolate + H+ (R01655, EC 3.5.4.9). Catalysed by methylenetetrahydrofolate dehydrogenase (NADP+) / methenyltetrahydrofolate cyclohydrolase: X808_7030.
(4) 10-Formyltetrahydrofolate <=> Tetrahydrofolate. Reaction R00943. No gene is listed for this step.

Further reactions
  5,10-Methylenetetrahydrofolate <=> Dihydrofolate. dUMP + 5,10-Methylenetetrahydrofolate <=> Dihydrofolate + dTMP (R02101, EC 2.1.1.45). Catalysed by thymidylate synthase: X808_17600.
  Dihydrofolate <=> Tetrahydrofolate. Tetrahydrofolate + NAD+ <=> Dihydrofolate + NADH + H+ (R00936, EC 1.5.1.3). Catalysed by dihydrofolate reductase: X808_7960.
  Dihydrofolate <=> Tetrahydrofolate. Tetrahydrofolate + NADP+ <=> Dihydrofolate + NADPH + H+ (R00939, EC 1.5.1.3). Catalysed by dihydrofolate reductase: X808_7960.
  Folinic acid => 5,10-Methenyltetrahydrofolate. ATP + Folinic acid + H+ <=> ADP + Orthophosphate + 5,10-Methenyltetrahydrofolate (R02301, EC 6.3.3.2). Catalysed by 5-formyltetrahydrofolate cyclo-ligase: X808_17230.
  5,10-Methenyltetrahydrofolate => Tetrahydrofolate. 5'-Phosphoribosylglycinamide + 5,10-Methenyltetrahydrofolate + H2O <=> 5'-Phosphoribosyl-N-formylglycinamide + Tetrahydrofolate (R04326, EC 2.1.2.2). Catalysed by phosphoribosylglycinamide formyltransferase 1: X808_5350.
  10-Formyltetrahydrofolate => Tetrahydrofolate. 10-Formyltetrahydrofolate + H2O <=> Formate + Tetrahydrofolate (R00944, EC 3.5.1.10). Catalysed by formyltetrahydrofolate deformylase: X808_12320.
  10-Formyltetrahydrofolate => Tetrahydrofolate. L-Methionyl-tRNA + 10-Formyltetrahydrofolate <=> Tetrahydrofolate + N-Formylmethionyl-tRNA (R03940, EC 2.1.2.9). Catalysed by methionyl-tRNA formyltransferase: X808_570.
  10-Formyltetrahydrofolate <=> Tetrahydrofolate. 10-Formyltetrahydrofolate + 5'-Phosphoribosylglycinamide <=> Tetrahydrofolate + 5'-Phosphoribosyl-N-formylglycinamide (R04325, EC 2.1.2.2). Catalysed by phosphoribosylglycinamide formyltransferase 1: X808_5350.
  10-Formyltetrahydrofolate <=> Tetrahydrofolate. 10-Formyltetrahydrofolate + 1-(5'-Phosphoribosyl)-5-amino-4-imidazolecarboxamide <=> Tetrahydrofolate + 1-(5'-Phosphoribosyl)-5-formamido-4-imidazolecarboxamide (R04560, EC 2.1.2.3). Catalysed by phosphoribosylaminoimidazolecarboxamide formyltransferase / IMP cyclohydrolase: X808_7390.
  Folate => Tetrahydrofolate. Tetrahydrofolate + 2 NAD+ <=> Folate + 2 NADH + 2 H+ (R00937, EC 1.5.1.3). Catalysed by dihydrofolate reductase: X808_7960.
  Folate => Tetrahydrofolate. Tetrahydrofolate + 2 NADP+ <=> Folate + 2 NADPH + 2 H+ (R00940, EC 1.5.1.3). Catalysed by dihydrofolate reductase: X808_7960.
  Folate <=> Dihydrofolate. Dihydrofolate + NAD+ <=> Folate + NADH + H+ (R02235, EC 1.5.1.3). Catalysed by dihydrofolate reductase: X808_7960.
  Folate <=> Dihydrofolate. Dihydrofolate + NADP+ <=> Folate + NADPH + H+ (R02236, EC 1.5.1.3). Catalysed by dihydrofolate reductase: X808_7960.

Modules complete in this genome
  Tetrahydrofolate biosynthesis, GTP => THF (M00126)
